Psychrobacter_sp_A36_bc80_testmultiplegenomes (TheMEMOLab/SalmonMicrobialGenomeAtlas_SMGA): Nucleotide interconversion
Organism: an organism or community that the file does not name
60 reactions and 49 genes.

- AMP + ATP <-> 2 ADP in the cytosol. Adenylate Kinase (EC 2.7.4.3), encoded by Psychrobacter_sp._A36_bc80__testmultiplegenomes.RAST.CDS.3346.
- AMP + triphosphate(5-) <-> ADP + Diphosphate in the cytosol. adenylate kinase (Inorganic triphosphate) (EC 2.7.4.3), encoded by Psychrobacter_sp._A36_bc80__testmultiplegenomes.RAST.CDS.3346.
- ATP -> 3,5-cyclic AMP(1-) + Diphosphate in the cytosol. Adenylate Cyclase (EC 4.6.1.1), encoded by Psychrobacter_sp._A36_bc80__testmultiplegenomes.RAST.CDS.1739.
- 3,5-cyclic AMP(1-) + Water -> AMP + proton in the cytosol. 3, 5-Cyclic-Nucleotide Phosphodiesterase (EC 3.1.4.17, 3.1.4.53), encoded by Psychrobacter_sp._A36_bc80__testmultiplegenomes.RAST.CDS.997.
- ADPribose + Water -> AMP + 2 proton + alpha-D-Ribose 5-phosphate in the cytosol. ADPribose Diphosphatase (EC 3.6.1.13), encoded by Psychrobacter_sp._A36_bc80__testmultiplegenomes.RAST.CDS.1250 or Psychrobacter_sp._A36_bc80__testmultiplegenomes.RAST.CDS.1249.
- P(1),P(4)-bis(5-adenosyl) tetraphosphate(4-) + Water -> 2 ADP + 2 proton in the cytosol. Ap4A hydrolase (EC 3.6.1.41), encoded by Psychrobacter_sp._A36_bc80__testmultiplegenomes.RAST.CDS.2771.
- Water + adenosine 3,5-bismonophosphate(4-) -> AMP + hydrogenphosphate in the cytosol. 3, 5-Bisphosphate Nucleotidase (EC 3.1.3.7, 3.1.3.97), no gene assigned.
- ATP + CMP <-> ADP + CDP in the cytosol. Cytidylate Kinase (CMP) (EC 2.7.4.14, 2.7.4.25), encoded by Psychrobacter_sp._A36_bc80__testmultiplegenomes.RAST.CDS.1981.
- ATP + CDP <-> ADP + CTP in the cytosol. Nucleoside-Diphosphate Kinase (ATP:CDP) (EC 2.7.4.6), encoded by Psychrobacter_sp._A36_bc80__testmultiplegenomes.RAST.CDS.1801.
- CTP + Water + proton -> Ammonium + UTP in the cytosol. dCTP deaminase (EC 3.5.4.13), encoded by Psychrobacter_sp._A36_bc80__testmultiplegenomes.RAST.CDS.3266.
- ATP + Ammonium + UTP -> ADP + CTP + 2 proton + hydrogenphosphate in the cytosol. CTP Synthase (NH3) (EC 6.3.4.2), encoded by Psychrobacter_sp._A36_bc80__testmultiplegenomes.RAST.CDS.1719 or Psychrobacter_sp._A36_bc80__testmultiplegenomes.RAST.CDS.1718.
- CTP + Water -> CMP + proton + Diphosphate in the cytosol. Nucleoside triphosphate pyrophosphorylase (ctp) (EC 3.6.1.65, 3.6.1.8, 3.6.1.9), encoded by Psychrobacter_sp._A36_bc80__testmultiplegenomes.RAST.CDS.456.
- ATP + UDP <-> ADP + UTP in the cytosol. Nucleoside-Diphosphate Kinase (ATP:UDP) (EC 2.7.4.6), encoded by Psychrobacter_sp._A36_bc80__testmultiplegenomes.RAST.CDS.1801.
- Water + UTP -> proton + Diphosphate + UMP in the cytosol. Nucleoside triphosphate pyrophosphorylase (utp) (EC 3.6.1.8, 3.6.1.9), encoded by Psychrobacter_sp._A36_bc80__testmultiplegenomes.RAST.CDS.456.
- ATP + UMP <-> ADP + UDP in the cytosol. UMP Kinase (EC 2.7.4.14, 2.7.4.22, 2.7.4.4), encoded by Psychrobacter_sp._A36_bc80__testmultiplegenomes.RAST.CDS.1918.
- CDP + Reduced thioredoxin -> dCDP + Water + Oxidized thioredoxin in the cytosol. Ribonucleoside-Diphosphate Reductase (CDP) (EC 1.17.4.1), encoded by (Psychrobacter_sp._A36_bc80__testmultiplegenomes.RAST.CDS.2273 or Psychrobacter_sp._A36_bc80__testmultiplegenomes.RAST.CDS.2274) or Psychrobacter_sp._A36_bc80__testmultiplegenomes.RAST.CDS.2279.
- ATP + dCMP <-> ADP + dCDP in the cytosol. Cytidylate Kinase (dCMP) (EC 2.7.4.13, 2.7.4.14, 2.7.4.25), encoded by Psychrobacter_sp._A36_bc80__testmultiplegenomes.RAST.CDS.1981.
- ATP + dCDP <-> ADP + dCTP in the cytosol. Nucleoside-Diphosphate Kinase (ATP:dCDP) (EC 2.7.4.6), encoded by Psychrobacter_sp._A36_bc80__testmultiplegenomes.RAST.CDS.1801.
- dCTP + Water + proton -> dUTP + Ammonium in the cytosol. dCTP deaminase (EC 3.5.4.13), encoded by Psychrobacter_sp._A36_bc80__testmultiplegenomes.RAST.CDS.3266.
- ATP + dUDP <-> ADP + dUTP in the cytosol. Nucleoside-Diphosphate Kinase (ATP:dUDP) (EC 2.7.4.6), encoded by Psychrobacter_sp._A36_bc80__testmultiplegenomes.RAST.CDS.1801.
- P1,P4-Bis(5-guanosyl) tetraphosphate + Water -> 2 GDP + 2 proton in the cytosol. Gp4G hydrolase, encoded by Psychrobacter_sp._A36_bc80__testmultiplegenomes.RAST.CDS.2771.
- Water + Hypoxanthine + Nicotinamide adenine dinucleotide -> proton + Nicotinamide adenine dinucleotide - reduced + Xanthine in the cytosol. hypoxanthine dehydrogenase (EC 1.17.1.4), encoded by (Psychrobacter_sp._A36_bc80__testmultiplegenomes.RAST.CDS.2308 or Psychrobacter_sp._A36_bc80__testmultiplegenomes.RAST.CDS.2309) or (Psychrobacter_sp._A36_bc80__testmultiplegenomes.RAST.CDS.1625 or Psychrobacter_sp._A36_bc80__testmultiplegenomes.RAST.CDS.1626) or (Psychrobacter_sp._A36_bc80__testmultiplegenomes.RAST.CDS.2307 or Psychrobacter_sp._A36_bc80__testmultiplegenomes.RAST.CDS.2306) or (Psychrobacter_sp._A36_bc80__testmultiplegenomes.RAST.CDS.2306 or Psychrobacter_sp._A36_bc80__testmultiplegenomes.RAST.CDS.2307).
- ATP + GDP <-> ADP + GTP in the cytosol. Nucleoside-Diphosphate Kinase (ATP:GDP) (EC 2.7.4.6), encoded by Psychrobacter_sp._A36_bc80__testmultiplegenomes.RAST.CDS.1801.
- ATP + dIDP <-> ADP + dITP(4-) in the cytosol. Nucleoside-Diphosphate Kinase (ATP:DIDP) (EC 2.7.4.6), encoded by Psychrobacter_sp._A36_bc80__testmultiplegenomes.RAST.CDS.1801.
- dITP(4-) + Water -> 2-deoxyinosine 5-phosphate(2-) + proton + Diphosphate in the cytosol. Nucleoside Triphosphate Pyrophosphorylase (dITP) (EC 3.6.1.-, 3.6.1.66), encoded by Psychrobacter_sp._A36_bc80__testmultiplegenomes.RAST.CDS.1208.
- ATP + IDP(3-) <-> ADP + ITP(3-) in the cytosol. Nucleoside-Diphosphate Kinase (ATP:IDP) (EC 2.7.4.6), encoded by Psychrobacter_sp._A36_bc80__testmultiplegenomes.RAST.CDS.1801.
- Water + ITP(3-) -> proton + IMP + Diphosphate in the cytosol. Nucleoside Triphosphate Pyrophosphorylase (ITP) (EC 3.6.1.-, 3.6.1.8, 3.6.1.9), encoded by Psychrobacter_sp._A36_bc80__testmultiplegenomes.RAST.CDS.1208.
- L-aspartate + GTP + IMP -> N6-(1,2-Dicarboxyethyl)-AMP + GDP + 2 proton + hydrogenphosphate in the cytosol. Adenylosuccinate Synthase (EC 6.3.4.4), encoded by Psychrobacter_sp._A36_bc80__testmultiplegenomes.RAST.CDS.1798.
- Water + IMP + Nicotinamide adenine dinucleotide -> proton + Nicotinamide adenine dinucleotide - reduced + Xanthosine 5-phosphate in the cytosol. IMP Dehydrogenase (EC 1.1.1.205), encoded by Psychrobacter_sp._A36_bc80__testmultiplegenomes.RAST.CDS.2892.
- ATP + L-glutamine + Water + Xanthosine 5-phosphate -> AMP + L-glutamate + GMP + 2 proton + Diphosphate in the cytosol. GMP Synthase (EC 6.3.5.2), encoded by (Psychrobacter_sp._A36_bc80__testmultiplegenomes.RAST.CDS.673 or Psychrobacter_sp._A36_bc80__testmultiplegenomes.RAST.CDS.672) or (Psychrobacter_sp._A36_bc80__testmultiplegenomes.RAST.CDS.673 or Psychrobacter_sp._A36_bc80__testmultiplegenomes.RAST.CDS.672).
- ATP + GMP <-> ADP + GDP in the cytosol. Guanylate Kinase (GMP:ATP) (EC 2.7.4.8), encoded by Psychrobacter_sp._A36_bc80__testmultiplegenomes.RAST.CDS.1532.
- dATP + GMP <-> dADP + GDP in the cytosol. guanylate kinase (GMPdATP) (EC 2.7.4.8), encoded by Psychrobacter_sp._A36_bc80__testmultiplegenomes.RAST.CDS.1532.
- ATP + dADP <-> ADP + dATP in the cytosol. Nucleoside-Diphosphate Kinase (ATP:dADP) (EC 2.7.4.6), encoded by Psychrobacter_sp._A36_bc80__testmultiplegenomes.RAST.CDS.1801.
- ATP + dAMP(2-) <-> ADP + dADP in the cytosol. ATP:AMP Phosphotransferase Ec:2.7.4.11, encoded by Psychrobacter_sp._A36_bc80__testmultiplegenomes.RAST.CDS.3346.
- GMP + Water -> Guanosine + hydrogenphosphate in the cytosol. 5-Nucleotidase (GMP) (EC 3.1.3.5), encoded by (Psychrobacter_sp._A36_bc80__testmultiplegenomes.RAST.CDS.1815 or Psychrobacter_sp._A36_bc80__testmultiplegenomes.RAST.CDS.1816) or Psychrobacter_sp._A36_bc80__testmultiplegenomes.RAST.CDS.1174 or Psychrobacter_sp._A36_bc80__testmultiplegenomes.RAST.CDS.363.
- Water + Xanthosine 5-phosphate -> hydrogenphosphate + xanthosine in the cytosol. 5-Nucleotidase (XMP) (EC 3.1.3.5), encoded by (Psychrobacter_sp._A36_bc80__testmultiplegenomes.RAST.CDS.1815 or Psychrobacter_sp._A36_bc80__testmultiplegenomes.RAST.CDS.1816) or Psychrobacter_sp._A36_bc80__testmultiplegenomes.RAST.CDS.1174 or Psychrobacter_sp._A36_bc80__testmultiplegenomes.RAST.CDS.363.
- dAMP(2-) + Water -> 2-deoxyadenosine + hydrogenphosphate in the cytosol. 5-Nucleotidase (dAMP) (EC 3.1.3.5, 3.1.3.89), encoded by Psychrobacter_sp._A36_bc80__testmultiplegenomes.RAST.CDS.1174 or (Psychrobacter_sp._A36_bc80__testmultiplegenomes.RAST.CDS.1815 or Psychrobacter_sp._A36_bc80__testmultiplegenomes.RAST.CDS.1816) or Psychrobacter_sp._A36_bc80__testmultiplegenomes.RAST.CDS.363.
- 2-deoxyadenosine + Water + proton -> Deoxyinosine + Ammonium in the cytosol. Deoxyadenosine Deaminase (EC 3.5.4.4), encoded by Psychrobacter_sp._A36_bc80__testmultiplegenomes.RAST.CDS.3835 or Psychrobacter_sp._A36_bc80__testmultiplegenomes.RAST.CDS.3834.
- AMP + Water -> Adenosine + hydrogenphosphate in the cytosol. 5-Nucleotidase (AMP) (EC 3.1.3.5), encoded by (Psychrobacter_sp._A36_bc80__testmultiplegenomes.RAST.CDS.1815 or Psychrobacter_sp._A36_bc80__testmultiplegenomes.RAST.CDS.1816) or Psychrobacter_sp._A36_bc80__testmultiplegenomes.RAST.CDS.1174.
- Adenosine + ATP -> ADP + AMP + proton in the cytosol. Adenosine Kinase (EC 2.7.1.20, 2.7.1.74), no gene assigned.
- GTP + Water -> GDP + proton + hydrogenphosphate in the cytosol. nucleoside-triphosphatase (GTP) (EC 3.6.1.15, 3.6.1.5, 3.6.5.1), encoded by Psychrobacter_sp._A36_bc80__testmultiplegenomes.RAST.CDS.3341 or Psychrobacter_sp._A36_bc80__testmultiplegenomes.RAST.CDS.3340 or Psychrobacter_sp._A36_bc80__testmultiplegenomes.RAST.CDS.3339.
- Water + XTP -> proton + Diphosphate + Xanthosine 5-phosphate in the cytosol. Nucleoside Triphosphate Pyrophosphorylase (XTP) (EC 3.6.1.-, 3.6.1.66), encoded by Psychrobacter_sp._A36_bc80__testmultiplegenomes.RAST.CDS.1208.
- ATP + Water -> AMP + proton + Diphosphate in the cytosol. Nucleoside triphosphate pyrophosphorylase (atp) (EC 3.6.1.8, 3.6.1.9), encoded by Psychrobacter_sp._A36_bc80__testmultiplegenomes.RAST.CDS.456.
- Water + Guanosine 3,5-bis(diphosphate) -> GDP + Diphosphate in the cytosol. guanosine-3,5-bis(diphosphate) 3-diphosphatase (EC 3.1.7.2), encoded by Psychrobacter_sp._A36_bc80__testmultiplegenomes.RAST.CDS.1529.
- ADP + Reduced thioredoxin -> dADP + Water + Oxidized thioredoxin in the cytosol. Ribonucleoside-Diphosphate Reductase (ADP) (EC 1.17.4.1), encoded by (Psychrobacter_sp._A36_bc80__testmultiplegenomes.RAST.CDS.2273 or Psychrobacter_sp._A36_bc80__testmultiplegenomes.RAST.CDS.2274) or Psychrobacter_sp._A36_bc80__testmultiplegenomes.RAST.CDS.2279.
- GDP + Reduced thioredoxin -> dGDP + Water + Oxidized thioredoxin in the cytosol. Ribonucleoside-Diphosphate Reductase (GDP) (EC 1.17.4.1), encoded by Psychrobacter_sp._A36_bc80__testmultiplegenomes.RAST.CDS.1116 or (Psychrobacter_sp._A36_bc80__testmultiplegenomes.RAST.CDS.2274 or Psychrobacter_sp._A36_bc80__testmultiplegenomes.RAST.CDS.2273) or Psychrobacter_sp._A36_bc80__testmultiplegenomes.RAST.CDS.2279.
- ATP + dGMP <-> ADP + dGDP in the cytosol. Deoxyguanylate Kinase (dGMP:ATP) (EC 2.7.4.12, 2.7.4.13, 2.7.4.8), encoded by Psychrobacter_sp._A36_bc80__testmultiplegenomes.RAST.CDS.1532.
- ATP + dGDP <-> ADP + dGTP in the cytosol. Nucleoside-Diphosphate Kinase (ATP:dGDP) (EC 2.7.4.6), encoded by Psychrobacter_sp._A36_bc80__testmultiplegenomes.RAST.CDS.1801.
- dGTP + Water -> dGMP + proton + Diphosphate in the cytosol. Nucleoside triphosphate pyrophosphorylase (dgtp) (EC 3.6.1.-, 3.6.1.19, 3.6.1.9), encoded by Psychrobacter_sp._A36_bc80__testmultiplegenomes.RAST.CDS.456.
- dGMP + Water -> Deoxyguanosine + hydrogenphosphate in the cytosol. 5-Nucleotidase (dGMP) (EC 3.1.3.5, 3.1.3.89), encoded by Psychrobacter_sp._A36_bc80__testmultiplegenomes.RAST.CDS.363 or (Psychrobacter_sp._A36_bc80__testmultiplegenomes.RAST.CDS.1816 or Psychrobacter_sp._A36_bc80__testmultiplegenomes.RAST.CDS.1815) or Psychrobacter_sp._A36_bc80__testmultiplegenomes.RAST.CDS.1174.
- GDP + glutaredoxin (reduced) -> dGDP + glutaredoxin (oxidized) + Water in the cytosol. ribonucleoside-diphosphate reductase (GDP) (glutaredoxin), encoded by Psychrobacter_sp._A36_bc80__testmultiplegenomes.RAST.CDS.3343.
- Reduced thioredoxin + UDP -> dUDP + Water + Oxidized thioredoxin in the cytosol. Ribonucleoside-Diphosphate Reductase (UDP) (EC 1.17.4.1), encoded by (Psychrobacter_sp._A36_bc80__testmultiplegenomes.RAST.CDS.2274 or Psychrobacter_sp._A36_bc80__testmultiplegenomes.RAST.CDS.2273) or Psychrobacter_sp._A36_bc80__testmultiplegenomes.RAST.CDS.2279.
- ATP + dUMP <-> ADP + dUDP in the cytosol. ATP:dUMP Phosphotransferase, encoded by Psychrobacter_sp._A36_bc80__testmultiplegenomes.RAST.CDS.401.
- glutaredoxin (reduced) + UDP -> dUDP + glutaredoxin (oxidized) + Water in the cytosol. ribonucleoside-diphosphate reductase (UDP) (glutaredoxin), encoded by Psychrobacter_sp._A36_bc80__testmultiplegenomes.RAST.CDS.3343.
- ATP + proton + sulfate -> 5-adenylyl sulfate(2-) + Diphosphate in the cytosol. Sulfate Adenylyltransferase (EC 2.7.7.4), encoded by Psychrobacter_sp._A36_bc80__testmultiplegenomes.RAST.CDS.495 or Psychrobacter_sp._A36_bc80__testmultiplegenomes.RAST.CDS.494 or Psychrobacter_sp._A36_bc80__testmultiplegenomes.RAST.CDS.2651.
- 5-adenylyl sulfate(2-) + ATP -> ADP + proton + Phosphoadenosine phosphosulfate in the cytosol. Adenylyl-Sulfate Kinase (EC 2.7.1.25), encoded by Psychrobacter_sp._A36_bc80__testmultiplegenomes.RAST.CDS.468 or Psychrobacter_sp._A36_bc80__testmultiplegenomes.RAST.CDS.469.
- dUMP + 5,10-Methylenetetrahydrofolate -> 7,8-Dihydrofolate + dTMP in the cytosol. Thymidylate Synthase (EC 2.1.1.45), encoded by Psychrobacter_sp._A36_bc80__testmultiplegenomes.RAST.CDS.1087 or Psychrobacter_sp._A36_bc80__testmultiplegenomes.RAST.CDS.1081 or Psychrobacter_sp._A36_bc80__testmultiplegenomes.RAST.CDS.1028.
- ATP + dTMP -> ADP + dTDP in the cytosol. DTMP Kinase (EC 2.7.4.12, 2.7.4.13, 2.7.4.9), encoded by Psychrobacter_sp._A36_bc80__testmultiplegenomes.RAST.CDS.401.
- ATP + dTDP <-> ADP + dTTP in the cytosol. Nucleoside-Diphosphate Kinase (ATP:dTDP) (EC 2.7.4.6), encoded by Psychrobacter_sp._A36_bc80__testmultiplegenomes.RAST.CDS.1801.
- dTTP + Water -> dTMP + proton + Diphosphate in the cytosol. Nucleoside triphosphate pyrophosphorylase (dttp) (EC 3.6.1.19, 3.6.1.9), encoded by Psychrobacter_sp._A36_bc80__testmultiplegenomes.RAST.CDS.456.

Genes: Psychrobacter_sp._A36_bc80__testmultiplegenomes.RAST.CDS.3346, Psychrobacter_sp._A36_bc80__testmultiplegenomes.RAST.CDS.1739, Psychrobacter_sp._A36_bc80__testmultiplegenomes.RAST.CDS.1250, Psychrobacter_sp._A36_bc80__testmultiplegenomes.RAST.CDS.1249, Psychrobacter_sp._A36_bc80__testmultiplegenomes.RAST.CDS.468, Psychrobacter_sp._A36_bc80__testmultiplegenomes.RAST.CDS.469, Psychrobacter_sp._A36_bc80__testmultiplegenomes.RAST.CDS.1798, Psychrobacter_sp._A36_bc80__testmultiplegenomes.RAST.CDS.2771, Psychrobacter_sp._A36_bc80__testmultiplegenomes.RAST.CDS.1719, Psychrobacter_sp._A36_bc80__testmultiplegenomes.RAST.CDS.1718, Psychrobacter_sp._A36_bc80__testmultiplegenomes.RAST.CDS.1981, Psychrobacter_sp._A36_bc80__testmultiplegenomes.RAST.CDS.3835, Psychrobacter_sp._A36_bc80__testmultiplegenomes.RAST.CDS.3834, Psychrobacter_sp._A36_bc80__testmultiplegenomes.RAST.CDS.3266, Psychrobacter_sp._A36_bc80__testmultiplegenomes.RAST.CDS.1532, Psychrobacter_sp._A36_bc80__testmultiplegenomes.RAST.CDS.401, Psychrobacter_sp._A36_bc80__testmultiplegenomes.RAST.CDS.673, Psychrobacter_sp._A36_bc80__testmultiplegenomes.RAST.CDS.672, Psychrobacter_sp._A36_bc80__testmultiplegenomes.RAST.CDS.2308, Psychrobacter_sp._A36_bc80__testmultiplegenomes.RAST.CDS.2309, Psychrobacter_sp._A36_bc80__testmultiplegenomes.RAST.CDS.1625, Psychrobacter_sp._A36_bc80__testmultiplegenomes.RAST.CDS.1626, Psychrobacter_sp._A36_bc80__testmultiplegenomes.RAST.CDS.2307, Psychrobacter_sp._A36_bc80__testmultiplegenomes.RAST.CDS.2306, Psychrobacter_sp._A36_bc80__testmultiplegenomes.RAST.CDS.2892, Psychrobacter_sp._A36_bc80__testmultiplegenomes.RAST.CDS.1801, Psychrobacter_sp._A36_bc80__testmultiplegenomes.RAST.CDS.1815, Psychrobacter_sp._A36_bc80__testmultiplegenomes.RAST.CDS.1816, Psychrobacter_sp._A36_bc80__testmultiplegenomes.RAST.CDS.1174, Psychrobacter_sp._A36_bc80__testmultiplegenomes.RAST.CDS.363, Psychrobacter_sp._A36_bc80__testmultiplegenomes.RAST.CDS.3341, Psychrobacter_sp._A36_bc80__testmultiplegenomes.RAST.CDS.3340, Psychrobacter_sp._A36_bc80__testmultiplegenomes.RAST.CDS.3339, Psychrobacter_sp._A36_bc80__testmultiplegenomes.RAST.CDS.456, Psychrobacter_sp._A36_bc80__testmultiplegenomes.RAST.CDS.1208, Psychrobacter_sp._A36_bc80__testmultiplegenomes.RAST.CDS.997, Psychrobacter_sp._A36_bc80__testmultiplegenomes.RAST.CDS.1529, Psychrobacter_sp._A36_bc80__testmultiplegenomes.RAST.CDS.2273, Psychrobacter_sp._A36_bc80__testmultiplegenomes.RAST.CDS.2274, Psychrobacter_sp._A36_bc80__testmultiplegenomes.RAST.CDS.2279, Psychrobacter_sp._A36_bc80__testmultiplegenomes.RAST.CDS.1116, Psychrobacter_sp._A36_bc80__testmultiplegenomes.RAST.CDS.3343, Psychrobacter_sp._A36_bc80__testmultiplegenomes.RAST.CDS.495, Psychrobacter_sp._A36_bc80__testmultiplegenomes.RAST.CDS.494, Psychrobacter_sp._A36_bc80__testmultiplegenomes.RAST.CDS.2651, Psychrobacter_sp._A36_bc80__testmultiplegenomes.RAST.CDS.1087, Psychrobacter_sp._A36_bc80__testmultiplegenomes.RAST.CDS.1081, Psychrobacter_sp._A36_bc80__testmultiplegenomes.RAST.CDS.1028, Psychrobacter_sp._A36_bc80__testmultiplegenomes.RAST.CDS.1918